Generic genome-scale metabolic model of Homo sapiens (QuantitativeBiology/ai-hackathon-humangem): Formation and hydrolysis of cholesterol esters (part 1 of 2)
Organism: Homo sapiens
179 reactions and 4 genes.

- cholesterol-ester plasma pool -> 0.0001 cholesterol-ester-10,13,16,19-docosa + 0.0001 cholesterol-ester-10,13,16-docosa + 0.0001 cholesterol-ester-10-hepta + 0.0001 cholesterol-ester-11,14,17-eico + 0.0001 cholesterol-ester-11,14-eicosa + 0.0001 cholesterol-ester-11-docose + 0.0001 cholesterol-ester-11-eico + 0.0001 cholesterol-ester-12,15,18,21-tetracosa + 0.0001 cholesterol-ester-13,16,19-doco + 0.0001 cholesterol-ester-13,16-docosa + 0.0001 cholesterol-ester-13-docose + 0.0001 cholesterol-ester-13-eicose + 0.0001 cholesterol-ester-13-octade + 0.0001 cholesterol-ester-15-tetra + 0.0041 cholesterol-ester-4,7,10,13,16,19-doco + 0.0001 cholesterol-ester-4,7,10,13,16-docosa + 0.0071 cholesteryl (5Z,8Z,11Z,14Z,17Z)-eicosapentaenoate + 0.0001 cholesterol-ester-5,8,11-eico + 0.0001 cholesterol-ester-5-tetra + 0.0001 cholesterol-ester-6,9,12,15,18,21-tetra + 0.0001 cholesterol-ester-6,9,12,15,18-tetraco + 0.0001 cholesterol-ester-6,9,12,15-octa + 0.0001 cholesterol-ester-6,9-octa + 0.0001 cholesterol-ester-7,10,13,16,19-docosa + 0.0001 cholesterol-ester-7,10,13,16-docosa + 0.0406 cholesterol-ester-7-hexa + 0.0001 cholesterol-ester-7-octade + 0.0001 cholesterol-ester-7-tetrade + 0.0001 cholesterol-ester-8,11,14,17-eico + 0.0001 cholesterol-ester-8,11-eico + 0.0001 cholesterol-ester-9,12,15,18,21-tetra + 0.0001 cholesterol-ester-9,12,15,18-tetraco + 0.0001 cholesterol-ester-9-eicose + 0.0001 cholesterol-ester-9-heptade + 0.0001 cholesterol-ester-9-octa + 0.0001 cholesterol-ester-9-tetrade + 0.0518 cholesterol-ester-arach + 0.0001 cholesterol-ester-cis-vac + 0.005 cholesterol-ester-dihomo-gamma + 0.0001 cholesterol-ester-docosa + 0.0001 cholesterol-ester-eico + 0.0001 cholesterol-ester-gamma-lin + 0.0001 cholesterol-ester-heneico + 0.0001 cholesterol-ester-hepta + 0.0001 cholesterol-ester-hexacosa + 0.0001 cholesterol-ester-hexecose + 0.0001 cholesterol-ester-laur + 0.5254 cholesterol-ester-lin + 0.0061 cholesterol-ester-linolen + 0.0081 cholesterol-ester-myrist + 0.0001 cholesterol-ester-nanode + 0.1958 cholesterol-ester-ol + 0.138 cholesterol-ester-palm + 0.0001 cholesterol-ester-palmn + 0.0001 cholesterol-ester-penta + 0.0132 cholesterol-ester-stea + 0.0001 cholesterol-ester-tetraco + 0.0001 cholesterol-ester-trico + 0.0001 cholesterol-ester-tridec in the lysosome. cholesterol-ester plasma pool to cholesterol-ester-10,13,16,19-docosa conversion, no gene assigned.
- cholesterol-ester-10,13,16,19-docosa + H2O -> 10,13,16,19-docosatetraenoic acid + cholesterol + H+ in the lysosome. Steryl-ester acylhydrolase (EC 3.1.1.13), encoded by LIPA or CEL. Rhea 10100; KEGG R02115.
- cholesterol-ester-10,13,16-docosa + H2O -> (10Z,13Z,16Z)-docosatrienoic acid + cholesterol + H+ in the lysosome. Steryl-ester acylhydrolase (EC 3.1.1.13), encoded by LIPA or CEL. Rhea 10100; KEGG R02115.
- cholesterol-ester-10-hepta + H2O -> (10Z)-heptadecenoic acid + cholesterol + H+ in the lysosome. Steryl-ester acylhydrolase (EC 3.1.1.13), encoded by LIPA or CEL. Rhea 10100; KEGG R02115.
- cholesterol-ester-11,14,17-eico + H2O -> (11Z,14Z,17Z)-eicosatrienoic acid + cholesterol + H+ in the lysosome. Steryl-ester acylhydrolase (EC 3.1.1.13), encoded by LIPA or CEL. Rhea 10100; KEGG R02115.
- cholesterol-ester-11,14-eicosa + H2O -> (11Z,14Z)-eicosadienoic acid + cholesterol + H+ in the lysosome. Steryl-ester acylhydrolase (EC 3.1.1.13), encoded by LIPA or CEL. Rhea 10100; KEGG R02115; MetaNetX MNXR158811.
- cholesterol-ester-11-docose + H2O -> cholesterol + cis-cetoleic acid + H+ in the lysosome. Steryl-ester acylhydrolase (EC 3.1.1.13), encoded by LIPA or CEL. Rhea 10100; KEGG R02115.
- cholesterol-ester-11-eico + H2O -> cholesterol + cis-gondoic acid + H+ in the lysosome. Steryl-ester acylhydrolase (EC 3.1.1.13), encoded by LIPA or CEL. Rhea 10100; KEGG R02115.
- cholesterol-ester-12,15,18,21-tetracosa + H2O -> 12,15,18,21-tetracosatetraenoic acid + cholesterol + H+ in the lysosome. Steryl-ester acylhydrolase (EC 3.1.1.13), encoded by LIPA or CEL. Rhea 10100; KEGG R02115.
- cholesterol-ester-13,16,19-doco + H2O -> 13,16,19-docosatrienoic acid + cholesterol + H+ in the lysosome. Steryl-ester acylhydrolase (EC 3.1.1.13), encoded by LIPA or CEL. Rhea 10100; KEGG R02115.
- cholesterol-ester-13,16-docosa + H2O -> (13Z,16Z)-docosadienoic acid + cholesterol + H+ in the lysosome. Steryl-ester acylhydrolase (EC 3.1.1.13), encoded by LIPA or CEL. Rhea 10100; KEGG R02115.
- cholesterol-ester-13-docose + H2O -> cholesterol + cis-erucic acid + H+ in the lysosome. Steryl-ester acylhydrolase (EC 3.1.1.13), encoded by LIPA or CEL. Rhea 10100; KEGG R02115; MetaNetX MNXR158790.
- cholesterol-ester-13-eicose + H2O -> (13Z)-eicosenoic acid + cholesterol + H+ in the lysosome. Steryl-ester acylhydrolase (EC 3.1.1.13), encoded by LIPA or CEL. Rhea 10100; KEGG R02115.
- cholesterol-ester-13-octade + H2O -> (13Z)-octadecenoic acid + cholesterol + H+ in the lysosome. Steryl-ester acylhydrolase (EC 3.1.1.13), encoded by LIPA or CEL. Rhea 10100; KEGG R02115.
- cholesterol-ester-15-tetra + H2O -> cholesterol + H+ + nervonic acid in the lysosome. Steryl-ester acylhydrolase (EC 3.1.1.13), encoded by LIPA or CEL. Rhea 10100; KEGG R02115.
- cholesterol-ester-4,7,10,13,16,19-doco + H2O -> cholesterol + DHA + H+ in the lysosome. Steryl-ester acylhydrolase (EC 3.1.1.13), encoded by LIPA or CEL. Rhea 10100; KEGG R02115.
- cholesterol-ester-4,7,10,13,16-docosa + H2O -> (4Z,7Z,10Z,13Z,16Z)-DPA + cholesterol + H+ in the lysosome. Steryl-ester acylhydrolase (EC 3.1.1.13), encoded by LIPA or CEL. Rhea 10100; KEGG R02115.
- cholesteryl (5Z,8Z,11Z,14Z,17Z)-eicosapentaenoate + H2O -> cholesterol + EPA + H+ in the lysosome. Steryl-ester acylhydrolase (EC 3.1.1.13), encoded by LIPA or CEL. Rhea 10100; KEGG R02115; MetaNetX MNXR158799.
- cholesterol-ester-5,8,11-eico + H2O -> cholesterol + H+ + mead acid in the lysosome. Steryl-ester acylhydrolase (EC 3.1.1.13), encoded by LIPA or CEL. Rhea 10100; KEGG R02115.
- cholesterol-ester-5-tetra + H2O -> cholesterol + H+ + physeteric acid in the lysosome. Steryl-ester acylhydrolase (EC 3.1.1.13), encoded by LIPA or CEL. Rhea 10100; KEGG R02115.
- cholesterol-ester-6,9,12,15,18,21-tetra + H2O -> (6Z,9Z,12Z,15Z,18Z,21Z)-THA + cholesterol + H+ in the lysosome. Steryl-ester acylhydrolase (EC 3.1.1.13), encoded by LIPA or CEL. Rhea 10100; KEGG R02115.
- cholesterol-ester-6,9,12,15,18-tetraco + H2O -> (6Z,9Z,12Z,15Z,18Z)-TPA + cholesterol + H+ in the lysosome. Steryl-ester acylhydrolase (EC 3.1.1.13), encoded by LIPA or CEL. Rhea 10100; KEGG R02115.
- cholesterol-ester-6,9,12,15-octa + H2O -> cholesterol + H+ + stearidonic acid in the lysosome. Steryl-ester acylhydrolase (EC 3.1.1.13), encoded by LIPA or CEL. Rhea 10100; KEGG R02115.
- cholesterol-ester-6,9-octa + H2O -> (6Z,9Z)-octadecadienoic acid + cholesterol + H+ in the lysosome. Steryl-ester acylhydrolase (EC 3.1.1.13), encoded by LIPA or CEL. Rhea 10100; KEGG R02115.
- cholesterol-ester-7,10,13,16,19-docosa + H2O -> cholesterol + DPA + H+ in the lysosome. Steryl-ester acylhydrolase (EC 3.1.1.13), encoded by LIPA or CEL. Rhea 10100; KEGG R02115; MetaNetX MNXR158800.
- cholesterol-ester-7,10,13,16-docosa + H2O -> adrenic acid + cholesterol + H+ in the lysosome. Steryl-ester acylhydrolase (EC 3.1.1.13), encoded by LIPA or CEL. Rhea 10100; KEGG R02115.
- cholesterol-ester-7-hexa + H2O -> 7-palmitoleic acid + cholesterol + H+ in the lysosome. Steryl-ester acylhydrolase (EC 3.1.1.13), encoded by LIPA or CEL. Rhea 10100; KEGG R02115.
- cholesterol-ester-7-octade + H2O -> (7Z)-octadecenoic acid + cholesterol + H+ in the lysosome. Steryl-ester acylhydrolase (EC 3.1.1.13), encoded by LIPA or CEL. Rhea 10100; KEGG R02115.
- cholesterol-ester-7-tetrade + H2O -> (7Z)-tetradecenoic acid + cholesterol + H+ in the lysosome. Steryl-ester acylhydrolase (EC 3.1.1.13), encoded by LIPA or CEL. Rhea 10100; KEGG R02115.
- cholesterol-ester-8,11,14,17-eico + H2O -> cholesterol + H+ + omega-3-arachidonic acid in the lysosome. Steryl-ester acylhydrolase (EC 3.1.1.13), encoded by LIPA or CEL. Rhea 10100; KEGG R02115.
- cholesterol-ester-8,11-eico + H2O -> 8,11-eicosadienoic acid + cholesterol + H+ in the lysosome. Steryl-ester acylhydrolase (EC 3.1.1.13), encoded by LIPA or CEL. Rhea 10100; KEGG R02115.
- cholesterol-ester-9,12,15,18,21-tetra + H2O -> (9Z,12Z,15Z,18Z,21Z)-TPA + cholesterol + H+ in the lysosome. Steryl-ester acylhydrolase (EC 3.1.1.13), encoded by LIPA or CEL. Rhea 10100; KEGG R02115.
- cholesterol-ester-9,12,15,18-tetraco + H2O -> (9Z,12Z,15Z,18Z)-TTA + cholesterol + H+ in the lysosome. Steryl-ester acylhydrolase (EC 3.1.1.13), encoded by LIPA or CEL. Rhea 10100; KEGG R02115.
- cholesterol-ester-9-eicose + H2O -> 9-eicosenoic acid + cholesterol + H+ in the lysosome. Steryl-ester acylhydrolase (EC 3.1.1.13), encoded by LIPA or CEL. Rhea 10100; KEGG R02115.
- cholesterol-ester-9-heptade + H2O -> 9-heptadecylenic acid + cholesterol + H+ in the lysosome. Steryl-ester acylhydrolase (EC 3.1.1.13), encoded by LIPA or CEL. Rhea 10100; KEGG R02115.
- cholesterol-ester-9-octa + H2O -> cholesterol + elaidate + H+ in the lysosome. Steryl-ester acylhydrolase (EC 3.1.1.13), encoded by LIPA or CEL. Rhea 10100; KEGG R02115.
- cholesterol-ester-9-tetrade + H2O -> (9E)-tetradecenoic acid + cholesterol + H+ in the lysosome. Steryl-ester acylhydrolase (EC 3.1.1.13), encoded by LIPA or CEL. Rhea 10100; KEGG R02115.
- cholesterol-ester-arach + H2O -> arachidonate + cholesterol + H+ in the lysosome. Steryl-ester acylhydrolase (EC 3.1.1.13), encoded by LIPA or CEL. PMID 11230747, 8112342. Rhea 10100; KEGG R02115; MetaNetX MNXR105451.
- cholesterol-ester-cis-vac + H2O -> cholesterol + cis-vaccenic acid + H+ in the lysosome. Steryl-ester acylhydrolase (EC 3.1.1.13), encoded by LIPA or CEL. Rhea 10100; KEGG R02115.
- cholesterol-ester-dihomo-gamma + H2O -> cholesterol + dihomo-gamma-linolenate + H+ in the lysosome. Steryl-ester acylhydrolase (EC 3.1.1.13), encoded by LIPA or CEL. Rhea 10100; KEGG R02115; MetaNetX MNXR158806.
- cholesterol-ester-docosa + H2O -> behenic acid + cholesterol + H+ in the lysosome. Steryl-ester acylhydrolase (EC 3.1.1.13), encoded by LIPA or CEL. Rhea 10100; KEGG R02115; MetaNetX MNXR158789.
- cholesterol-ester-eico + H2O -> cholesterol + eicosanoate + H+ in the lysosome. Steryl-ester acylhydrolase (EC 3.1.1.13), encoded by LIPA or CEL. Rhea 10100; KEGG R02115; MetaNetX MNXR158782.
- cholesterol-ester-gamma-lin + H2O -> cholesterol + gamma-linolenate + H+ in the lysosome. Steryl-ester acylhydrolase (EC 3.1.1.13), encoded by LIPA or CEL. Rhea 10100; KEGG R02115.
- cholesterol-ester-heneico + H2O -> cholesterol + H+ + heneicosanoic acid in the lysosome. Steryl-ester acylhydrolase (EC 3.1.1.13), encoded by LIPA or CEL. Rhea 10100; KEGG R02115.
- cholesterol-ester-hepta + H2O -> cholesterol + H+ + margaric acid in the lysosome. Steryl-ester acylhydrolase (EC 3.1.1.13), encoded by LIPA or CEL. Rhea 10100; KEGG R02115; MetaNetX MNXR158774.
- cholesterol-ester-hexacosa + H2O -> cerotic acid + cholesterol + H+ in the lysosome. Steryl-ester acylhydrolase (EC 3.1.1.13), encoded by LIPA or CEL. Rhea 10100; KEGG R02115.
- cholesterol-ester-hexecose + H2O -> cholesterol + H+ + ximenic acid in the lysosome. Steryl-ester acylhydrolase (EC 3.1.1.13), encoded by LIPA or CEL. Rhea 10100; KEGG R02115.
- cholesterol-ester-laur + H2O -> cholesterol + H+ + lauric acid in the lysosome. Steryl-ester acylhydrolase (EC 3.1.1.13), encoded by LIPA or CEL. Rhea 10100; KEGG R02115; MetaNetX MNXR158766.
- cholesterol-ester-lin + H2O -> cholesterol + H+ + linoleate in the lysosome. Steryl-ester acylhydrolase (EC 3.1.1.13), encoded by LIPA or CEL. PMID 11230747, 8112342. Rhea 10100; KEGG R02115; MetaNetX MNXR105448.
- cholesterol-ester-linolen + H2O -> cholesterol + H+ + linolenate in the lysosome. Steryl-ester acylhydrolase (EC 3.1.1.13), encoded by LIPA or CEL. Rhea 10100; KEGG R02115.
- cholesterol-ester-myrist + H2O -> cholesterol + H+ + myristic acid in the lysosome. Steryl-ester acylhydrolase (EC 3.1.1.13), encoded by LIPA or CEL. Rhea 10100; KEGG R02115; MetaNetX MNXR158768.
- cholesterol-ester plasma pool <-> 0.0001 cholesterol-ester-10,13,16,19-docosa + 0.0001 cholesterol-ester-10,13,16-docosa + 0.0001 cholesterol-ester-10-hepta + 0.0001 cholesterol-ester-11,14,17-eico + 0.0001 cholesterol-ester-11,14-eicosa + 0.0001 cholesterol-ester-11-docose + 0.0001 cholesterol-ester-11-eico + 0.0001 cholesterol-ester-12,15,18,21-tetracosa + 0.0001 cholesterol-ester-13,16,19-doco + 0.0001 cholesterol-ester-13,16-docosa + 0.0001 cholesterol-ester-13-docose + 0.0001 cholesterol-ester-13-eicose + 0.0001 cholesterol-ester-13-octade + 0.0001 cholesterol-ester-15-tetra + 0.0041 cholesterol-ester-4,7,10,13,16,19-doco + 0.0001 cholesterol-ester-4,7,10,13,16-docosa + 0.0071 cholesteryl (5Z,8Z,11Z,14Z,17Z)-eicosapentaenoate + 0.0001 cholesterol-ester-5,8,11-eico + 0.0001 cholesterol-ester-5-tetra + 0.0001 cholesterol-ester-6,9,12,15,18,21-tetra + 0.0001 cholesterol-ester-6,9,12,15,18-tetraco + 0.0001 cholesterol-ester-6,9,12,15-octa + 0.0001 cholesterol-ester-6,9-octa + 0.0001 cholesterol-ester-7,10,13,16,19-docosa + 0.0001 cholesterol-ester-7,10,13,16-docosa + 0.0406 cholesterol-ester-7-hexa + 0.0001 cholesterol-ester-7-octade + 0.0001 cholesterol-ester-7-tetrade + 0.0001 cholesterol-ester-8,11,14,17-eico + 0.0001 cholesterol-ester-8,11-eico + 0.0001 cholesterol-ester-9,12,15,18,21-tetra + 0.0001 cholesterol-ester-9,12,15,18-tetraco + 0.0001 cholesterol-ester-9-eicose + 0.0001 cholesterol-ester-9-heptade + 0.0001 cholesterol-ester-9-octa + 0.0001 cholesterol-ester-9-tetrade + 0.0518 cholesterol-ester-arach + 0.0001 cholesterol-ester-cis-vac + 0.005 cholesterol-ester-dihomo-gamma + 0.0001 cholesterol-ester-docosa + 0.0001 cholesterol-ester-eico + 0.0001 cholesterol-ester-gamma-lin + 0.0001 cholesterol-ester-heneico + 0.0001 cholesterol-ester-hepta + 0.0001 cholesterol-ester-hexacosa + 0.0001 cholesterol-ester-hexecose + 0.0001 cholesterol-ester-laur + 0.5254 cholesterol-ester-lin + 0.0061 cholesterol-ester-linolen + 0.0081 cholesterol-ester-myrist + 0.0001 cholesterol-ester-nanode + 0.1958 cholesterol-ester-ol + 0.138 cholesterol-ester-palm + 0.0001 cholesterol-ester-palmn + 0.0001 cholesterol-ester-penta + 0.0132 cholesterol-ester-stea + 0.0001 cholesterol-ester-tetraco + 0.0001 cholesterol-ester-trico + 0.0001 cholesterol-ester-tridec in the endoplasmic reticulum. cholesterol-ester plasma pool to cholesterol-ester-10,13,16,19-docosa conversion, no gene assigned.
- cholesterol-ester-10,13,16,19-docosa + H2O -> 10,13,16,19-docosatetraenoic acid + cholesterol + H+ in the endoplasmic reticulum. Steryl-ester acylhydrolase (EC 3.1.1.13), encoded by LIPA or CEL. Rhea 10100; KEGG R02115.
- cholesterol + lauroyl-CoA -> cholesterol-ester-laur + CoA in the endoplasmic reticulum. Acyl-CoA:cholesterol O-acyltransferase (EC 2.3.1.26), encoded by SOAT1 or SOAT2. Rhea 17729; KEGG R01461; MetaNetX MNXR158719.
- cholesterol-ester-laur + H2O -> cholesterol + H+ + lauric acid in the endoplasmic reticulum. Steryl-ester acylhydrolase (EC 3.1.1.13), encoded by LIPA or CEL. Rhea 10100; KEGG R02115; MetaNetX MNXR158766.
- cholesterol + tridecanoyl-CoA -> cholesterol-ester-tridec + CoA in the endoplasmic reticulum. Acyl-CoA:cholesterol O-acyltransferase (EC 2.3.1.26), encoded by SOAT1 or SOAT2. Rhea 17729; KEGG R01461.
- cholesterol-ester-tridec + H2O -> cholesterol + H+ + tridecylic acid in the endoplasmic reticulum. Steryl-ester acylhydrolase (EC 3.1.1.13), encoded by LIPA or CEL. Rhea 10100; KEGG R02115.
- cholesterol + myristoyl-CoA -> cholesterol-ester-myrist + CoA in the endoplasmic reticulum. Acyl-CoA:cholesterol O-acyltransferase (EC 2.3.1.26), encoded by SOAT1 or SOAT2. Rhea 17729; KEGG R01461; MetaNetX MNXR158721.
- cholesterol-ester-myrist + H2O -> cholesterol + H+ + myristic acid in the endoplasmic reticulum. Steryl-ester acylhydrolase (EC 3.1.1.13), encoded by LIPA or CEL. Rhea 10100; KEGG R02115; MetaNetX MNXR158768.
- (9E)-tetradecenoyl-CoA + cholesterol -> cholesterol-ester-9-tetrade + CoA in the endoplasmic reticulum. Acyl-CoA:cholesterol O-acyltransferase (EC 2.3.1.26), encoded by SOAT1 or SOAT2. Rhea 17729; KEGG R01461.
- cholesterol-ester-9-tetrade + H2O -> (9E)-tetradecenoic acid + cholesterol + H+ in the endoplasmic reticulum. Steryl-ester acylhydrolase (EC 3.1.1.13), encoded by LIPA or CEL. Rhea 10100; KEGG R02115.
- (7Z)-tetradecenoyl-CoA + cholesterol -> cholesterol-ester-7-tetrade + CoA in the endoplasmic reticulum. Acyl-CoA:cholesterol O-acyltransferase (EC 2.3.1.26), encoded by SOAT1 or SOAT2. Rhea 17729; KEGG R01461.
- cholesterol-ester-7-tetrade + H2O -> (7Z)-tetradecenoic acid + cholesterol + H+ in the endoplasmic reticulum. Steryl-ester acylhydrolase (EC 3.1.1.13), encoded by LIPA or CEL. Rhea 10100; KEGG R02115.
- 5-tetradecenoyl-CoA + cholesterol -> cholesterol-ester-5-tetra + CoA in the endoplasmic reticulum. Acyl-CoA:cholesterol O-acyltransferase (EC 2.3.1.26), encoded by SOAT1 or SOAT2. Rhea 17729; KEGG R01461.
- cholesterol-ester-5-tetra + H2O -> cholesterol + H+ + physeteric acid in the endoplasmic reticulum. Steryl-ester acylhydrolase (EC 3.1.1.13), encoded by LIPA or CEL. Rhea 10100; KEGG R02115.
- cholesterol + pentadecanoyl-CoA -> cholesterol-ester-penta + CoA in the endoplasmic reticulum. Acyl-CoA:cholesterol O-acyltransferase (EC 2.3.1.26), encoded by SOAT1 or SOAT2. Rhea 17729; KEGG R01461.
- cholesterol-ester-penta + H2O -> cholesterol + H+ + pentadecylic acid in the endoplasmic reticulum. Steryl-ester acylhydrolase (EC 3.1.1.13), encoded by LIPA or CEL. Rhea 10100; KEGG R02115; MetaNetX MNXR158772.
- cholesterol + palmitoyl-CoA -> cholesterol-ester-palm + CoA in the endoplasmic reticulum. Acyl-CoA:cholesterol O-acyltransferase (EC 2.3.1.26), encoded by SOAT1 or SOAT2. PMID 2760547, 7822296, 9242919. Rhea 42792, 17729; KEGG R01461; MetaNetX MNXR189066.
- cholesterol-ester-palm + H2O -> cholesterol + H+ + palmitate in the endoplasmic reticulum. Steryl-ester acylhydrolase (EC 3.1.1.13), encoded by LIPA or CEL. PMID 11230747, 8112342. Rhea 10100; KEGG R02115; MetaNetX MNXR105445.
- 7-hexadecenoyl-CoA + cholesterol -> cholesterol-ester-7-hexa + CoA in the endoplasmic reticulum. Acyl-CoA:cholesterol O-acyltransferase (EC 2.3.1.26), encoded by SOAT1 or SOAT2. Rhea 17729; KEGG R01461.
- cholesterol-ester-7-hexa + H2O -> 7-palmitoleic acid + cholesterol + H+ in the endoplasmic reticulum. Steryl-ester acylhydrolase (EC 3.1.1.13), encoded by LIPA or CEL. Rhea 10100; KEGG R02115.
- cholesterol + palmitoleoyl-CoA -> cholesterol-ester-palmn + CoA in the endoplasmic reticulum. Acyl-CoA:cholesterol O-acyltransferase (EC 2.3.1.26), encoded by SOAT1 or SOAT2. PMID 2760547, 7822296, 9242919. Rhea 17729; KEGG R01461.
- cholesterol-ester-palmn + H2O -> cholesterol + H+ + palmitolate in the endoplasmic reticulum. Steryl-ester acylhydrolase (EC 3.1.1.13), encoded by LIPA or CEL. PMID 11230747, 8112342. Rhea 10100; KEGG R02115; MetaNetX MNXR105446.
- cholesterol + heptadecanoyl-CoA -> cholesterol-ester-hepta + CoA in the endoplasmic reticulum. Acyl-CoA:cholesterol O-acyltransferase (EC 2.3.1.26), encoded by SOAT1 or SOAT2. Rhea 17729; KEGG R01461; MetaNetX MNXR158727.
- cholesterol-ester-hepta + H2O -> cholesterol + H+ + margaric acid in the endoplasmic reticulum. Steryl-ester acylhydrolase (EC 3.1.1.13), encoded by LIPA or CEL. Rhea 10100; KEGG R02115; MetaNetX MNXR158774.
- (10Z)-heptadecenoyl-CoA + cholesterol -> cholesterol-ester-10-hepta + CoA in the endoplasmic reticulum. Acyl-CoA:cholesterol O-acyltransferase (EC 2.3.1.26), encoded by SOAT1 or SOAT2. Rhea 17729; KEGG R01461.
- cholesterol-ester-10-hepta + H2O -> (10Z)-heptadecenoic acid + cholesterol + H+ in the endoplasmic reticulum. Steryl-ester acylhydrolase (EC 3.1.1.13), encoded by LIPA or CEL. Rhea 10100; KEGG R02115.
- 9-heptadecenoyl-CoA + cholesterol -> cholesterol-ester-9-heptade + CoA in the endoplasmic reticulum. Acyl-CoA:cholesterol O-acyltransferase (EC 2.3.1.26), encoded by SOAT1 or SOAT2. Rhea 17729; KEGG R01461.
- cholesterol-ester-9-heptade + H2O -> 9-heptadecylenic acid + cholesterol + H+ in the endoplasmic reticulum. Steryl-ester acylhydrolase (EC 3.1.1.13), encoded by LIPA or CEL. Rhea 10100; KEGG R02115.
- cholesterol + stearoyl-CoA -> cholesterol-ester-stea + CoA in the endoplasmic reticulum. Acyl-CoA:cholesterol O-acyltransferase (EC 2.3.1.26), encoded by SOAT1 or SOAT2. PMID 2760547, 7822296, 9242919. Rhea 42812, 17729; KEGG R01461; MetaNetX MNXR190364.
- cholesterol-ester-stea + H2O -> cholesterol + H+ + stearate in the endoplasmic reticulum. Steryl-ester acylhydrolase (EC 3.1.1.13), encoded by LIPA or CEL. PMID 11230747, 8112342. Rhea 10100; KEGG R02115; MetaNetX MNXR163356.
- (13Z)-octadecenoyl-CoA + cholesterol -> cholesterol-ester-13-octade + CoA in the endoplasmic reticulum. Acyl-CoA:cholesterol O-acyltransferase (EC 2.3.1.26), encoded by SOAT1 or SOAT2. Rhea 17729; KEGG R01461.
- cholesterol-ester-13-octade + H2O -> (13Z)-octadecenoic acid + cholesterol + H+ in the endoplasmic reticulum. Steryl-ester acylhydrolase (EC 3.1.1.13), encoded by LIPA or CEL. Rhea 10100; KEGG R02115.